1089544.3 (emmamglass/ProbioticsAndWomensHealth): genome-scale metabolic model of Amycolatopsis benzoatilytica AK 16/65
File 1089544.3.sbml in the GitHub repository emmamglass/ProbioticsAndWomensHealth.

The model has 1830 reactions, 1931 metabolites and 2665 genes. Metabolites by compartment: cytosol 1891, extracellular 40.
The model file names no subsystems; reactions are grouped by the subsystem or pathway that their identifiers have in BiGG, VMH, KEGG or MetaCyc, so a group may be only a fragment of its pathway.

Subsystems (reactions, genes):
- Reactions with no subsystem: 131, 344
- Purine metabolism: 99, 192
- Pyrimidine metabolism: 80, 106
- Porphyrin and chlorophyll metabolism: 49, 78
- Fatty acid biosynthesis: 43, 106
- Arginine and proline metabolism: 41, 102
- Exchange and demand reactions: 41, 0
- Glycine, serine and threonine metabolism: 40, 79
- Glycolysis / Gluconeogenesis: 35, 144
- Transport: 34, 0
- Benzoate degradation: 32, 97
- Metabolism of xenobiotics by cytochrome P450: 30, 38
- Cysteine and methionine metabolism: 30, 57
- Phenylalanine metabolism: 30, 117
- Biosynthesis of 12-, 14- and 16-membered macrolides: 28, 10
- Nicotinate and nicotinamide metabolism: 27, 48
- Pentose phosphate pathway: 26, 58
- Amino sugar and nucleotide sugar metabolism: 25, 47
- Ubiquinone and other terpenoid-quinone biosynthesis: 25, 75
- Fatty acid elongation: 25, 42
- Galactose metabolism: 25, 42
- Valine, leucine and isoleucine degradation: 24, 94
- Alanine, aspartate and glutamate metabolism: 23, 64
- Glycerophospholipid metabolism: 23, 37
- Glyoxylate and dicarboxylate metabolism: 23, 58
- Fructose and mannose metabolism: 23, 42
- Chlorocyclohexane and chlorobenzene degradation: 21, 33
- Tryptophan metabolism: 20, 53
- Aminobenzoate degradation: 20, 35
- Starch and sucrose metabolism: 19, 45
- Methane metabolism: 19, 55
- Pentose and glucuronate interconversions: 17, 45
- Folate biosynthesis: 17, 30
- Phenylalanine, tyrosine and tryptophan biosynthesis: 17, 39
- Valine, leucine and isoleucine biosynthesis: 17, 20
- Chloroalkane and chloroalkene degradation: 16, 56
- Terpenoid backbone biosynthesis: 16, 21
- Pyruvate metabolism: 16, 67
- Histidine metabolism: 16, 46
- One carbon pool by folate: 15, 20
- Glutathione metabolism: 15, 25
- Steroid hormone biosynthesis: 15, 9
- Toluene degradation: 14, 24
- Drug metabolism - other enzymes: 14, 24
- Tyrosine metabolism: 13, 40
- Vitamin B6 metabolism: 13, 18
- Riboflavin metabolism: 13, 33
- Citrate cycle (TCA cycle): 13, 38
- Glycerolipid metabolism: 13, 51
- Pantothenate and CoA biosynthesis: 13, 29
- Xylene degradation: 13, 20
- Fatty Acid Degradation: 12, 112
- Butanoate metabolism: 12, 26
- Ascorbate and aldarate metabolism: 11, 28
- Biosynthesis of type II polyketide products: 11, 13
- Fluorobenzoate degradation: 11, 21
- Lysine biosynthesis: 11, 34
- Inositol phosphate metabolism: 10, 16
- Sulfur metabolism: 10, 25
- Limonene and pinene degradation: 10, 61
- Lipopolysaccharide biosynthesis: 10, 8
- beta-Alanine metabolism: 9, 67
- Thiamine metabolism: 9, 14
- Streptomycin biosynthesis: 9, 30
- Nitrogen metabolism: 8, 23
- Propanoate metabolism: 8, 25
- Caprolactam degradation: 8, 33
- Lysine degradation: 8, 12
- Selenocompound metabolism: 8, 41
- Carotenoid biosynthesis: 8, 5
- Peptidoglycan biosynthesis: 8, 16
- Novobiocin biosynthesis: 8, 5
- Biotin metabolism: 7, 16
- Taurine and hypotaurine metabolism: 7, 9
- Steroid biosynthesis: 7, 1
- Arachidonic acid metabolism: 7, 5
- Sesquiterpenoid and triterpenoid biosynthesis: 7, 6
- Steroid degradation: 6, 22
- Sphingolipid metabolism: 6, 15
- alpha-Linolenic acid metabolism: 6, 7
- Glucosinolate biosynthesis: 6, 1
- Drug metabolism - cytochrome P450: 5, 34
- Naphthalene degradation: 5, 33
- Cyanoamino acid metabolism: 5, 19
- Biosynthesis of unsaturated fatty acids: 5, 55
- Primary bile acid biosynthesis: 5, 8
- Geraniol degradation: 5, 28
- C5-Branched dibasic acid metabolism: 5, 16
- Biosynthesis of ansamycins: 5, 14
- Styrene degradation: 5, 18
- Monoterpenoid biosynthesis: 5, 3
- Tetracycline biosynthesis: 5, 4
- Carbon fixation pathways in prokaryotes: 4, 7
- Synthesis and degradation of ketone bodies: 4, 9
- Clavulanic acid biosynthesis: 4, 3
- D-Glutamine and D-glutamate metabolism: 4, 5
- Polyketide sugar unit biosynthesis: 4, 3
- Retinol metabolism: 3, 23
- fatty acid beta-oxidation II (peroxisome): 3, 27
- D-Alanine metabolism: 3, 9
- Biosynthesis of vancomycin group antibiotics: 3, 3
- Polycyclic aromatic hydrocarbon degradation: 3, 12
- Biosynthesis of siderophore group nonribosomal peptides: 3, 3
- Carbon fixation in photosynthetic organisms: 3, 14
- Butirosin and neomycin biosynthesis: 3, 9
- Penicillin and cephalosporin biosynthesis: 3, 6
- Lipoic acid metabolism: 3, 2
- Atrazine degradation: 3, 2
- phytyl diphosphate biosynthesis: 3, 1
- Phenylpropanoid biosynthesis: 2, 17
- molybdenum cofactor biosynthesis: 2, 8
- Biosynthesis of type II polyketide backbone: 2, 1
- flaviolin dimer and mompain biosynthesis: 2, 2
- Ether lipid metabolism: 2, 12
- N-Glycan biosynthesis: 2, 9
- Ethylbenzene degradation: 2, 7
- Aminoacyl-tRNA biosynthesis: 2, 10
- Phosphonate and phosphinate metabolism: 2, 3
- Tropane, piperidine and pyridine alkaloid biosynthesis: 2, 2
- D-Arginine and D-ornithine metabolism: 2, 1
- beta-alanine biosynthesis II: 1, 13
- pyruvate fermentation to acetate and lactate I: 1, 25
- glycerol degradation V: 1, 5
- Dioxin degradation: 1, 9
- cyanate degradation: 1, 6
- unsaturated, even numbered fatty acid beta-oxidation: 1, 20
- lactose degradation II: 1, 6
- superpathway of (Kdo)2-lipid A biosynthesis: 1, 2
- Nitrotoluene degradation: 1, 2
- acetyl-CoA fermentation to butanoate II: 1, 5
- enterobacterial common antigen biosynthesis: 1, 2
- superpathway of cytosolic glycolysis (plants), pyruvate dehydrogenase and TCA cycle: 1, 10
- superpathway of seleno-compound metabolism: 1, 3
- Furfural degradation: 1, 1
- S-methyl-5'-thioadenosine degradation III: 1, 3
- bile acid 7alpha-dehydroxylation: 1, 1
- methanol oxidation to carbon dioxide: 1, 3
- benzoyl-CoA degradation I (aerobic): 1, 1
- Glycosphingolipid biosynthesis - ganglio series: 1, 2
- citrate lyase activation: 1, 1
- gallate degradation II: 1, 2
- vancomycin resistance I: 1, 1
- Puromycin biosynthesis: 1, 1
- Bisphenol degradation: 1, 1
- patulin biosynthesis: 1, 1
- 4-hydroxyphenylacetate degradation: 1, 1
- poly(ribitol phosphate) wall teichoic acid biosynthesis I (B. subtilis): 1, 0
- rubber biosynthesis: 1, 0
- superpathway of phospholipid biosynthesis I (bacteria): 1, 0
- iron reduction and absorption: 1, 0
- L-lysine biosynthesis I: 1, 0
- L-leucine degradation I: 1, 0

Biomass reaction Biomass Reaction: 0.4 Protein biosynthesis + 0.15 RNA transcription + 0.05 DNA replication + 0.05 Lipid + 0.2 Cell Wall polymer + 0.2 Cofactor Pool + 20 H2O + 20 ATP => Biomass + 20 ADP + 20 Phosphate